One subsystem of bin30.fa_assembly.RAST.mdl (vicru93/Community-scale-metabolic-modelling-in-AD), a genome-scale metabolic model of an organism or community that the file does not name: 6 reactions.
The model file names no subsystems; reactions are grouped by the subsystem or pathway that their identifiers have in BiGG, VMH, KEGG or MetaCyc, so a group may be only a fragment of its pathway.

1. Ammonia transport via diffusion
   NH3 [extracellular space] ⇌ NH3 [cytosol]

2. acetate reversible transport via proton symport, EC 2.A.1.13.-
   Acetate [extracellular space] + H+ [extracellular space] ⇌ Acetate [cytosol] + H+ [cytosol]

3. H+/K+ gastric/non-gastric P-ATPase and ABC ATPase
   H2O [cytosol] + ATP [cytosol] + K+ [extracellular space] → ADP [cytosol] + Phosphate [cytosol] + H+ [extracellular space] + K+ [cytosol]

4. Succintate transport via proton symport (3 H)
   Succinate [cytosol] + 3 H+ [cytosol] → Succinate [extracellular space] + 3 H+ [extracellular space]

5. Nicotinamide transport
   Nicotinamide [extracellular space] → Nicotinamide [cytosol]

6. S-adenosylmethionine permease SAM3
   S-Adenosyl-L-methionine [extracellular space] + H+ [extracellular space] → S-Adenosyl-L-methionine [cytosol] + H+ [cytosol]

Subsystem: Transport, extracellular